One subsystem of modelPP_galactosidase (edkerk/pcSecYeastSpecies), a genome-scale metabolic model of Komagataella phaffii GS115: 6212 reactions and 186 genes (part 17 of 29).
The model file names no subsystems; reactions are grouped by the subsystem or pathway that their identifiers have in BiGG, VMH, KEGG or MetaCyc, so a group may be only a fragment of its pathway.

3575. PAS chr3 0222 OG M1 GOG G1 mature GLER COPI uncoating and fission Rer1p Ret2p Cop1p Sec27p Sec21p Bet1p
   PAS_chr3_0222_OG_M1_GOG_G1_mature_COPI_G1 [cytoplasm] → PAS_chr3_0222_mature [endoplasmic reticulum]

3576. PAS_chr3_0222_OG_M1_GOG_G1_mature_GLER3_final demand
   PAS_chr3_0222_mature [endoplasmic reticulum] → PAS_chr3_0222_folding [endoplasmic reticulum membrane]

3577. FAE3_14_no_1_fwd_complex_formation
   PAS_chr3_0222_folding [endoplasmic reticulum membrane] → FAE3_14_no_1_fwd_complex [cytoplasm]

3578. FAE3_16_no_1_fwd_complex_formation
   PAS_chr3_0222_folding [endoplasmic reticulum membrane] → FAE3_16_no_1_fwd_complex [cytoplasm]

3579. FAE3_18_no_1_fwd_complex_formation
   PAS_chr3_0222_folding [endoplasmic reticulum membrane] → FAE3_18_no_1_fwd_complex [cytoplasm]

3580. FAE3_20_no_1_fwd_complex_formation
   PAS_chr3_0222_folding [endoplasmic reticulum membrane] → FAE3_20_no_1_fwd_complex [cytoplasm]

3581. FAE3_22_no_1_fwd_complex_formation
   PAS_chr3_0222_folding [endoplasmic reticulum membrane] → FAE3_22_no_1_fwd_complex [cytoplasm]

3582. FAE3_24_no_1_fwd_complex_formation
   PAS_chr3_0222_folding [endoplasmic reticulum membrane] → FAE3_24_no_1_fwd_complex [cytoplasm]

3583. FAE3_26_no_1_fwd_complex_formation
   PAS_chr3_0222_folding [endoplasmic reticulum membrane] → FAE3_26_no_1_fwd_complex [cytoplasm]

3584. Importing PAS_chr3_0225 into p
   PAS_chr3_0225_peptide [cytoplasm] → PAS_chr3_0225_peptide [peroxisome]

3585. export PAS_chr3_0225 subunit from p
   PAS_chr3_0225_subunit [peroxisome] → PAS_chr3_0225_subunit [cytoplasm]

3586. Importing PAS_chr3_0226 into vm
   PAS_chr3_0226_peptide [cytoplasm] → PAS_chr3_0226_peptide [vacuolar membrane]

3587. export PAS_chr3_0226 subunit from vm
   PAS_chr3_0226_subunit [vacuolar membrane] → PAS_chr3_0226_subunit [cytoplasm]

3588. PAS_chr3_0236_Post_translation_PSTA_sec_BIP_NEFS_complex
   8 H2O [cytoplasm] + 8 ATP [cytoplasm] + PAS_chr3_0236_translocate_3 [cytoplasm] → 8 H+ [cytoplasm] + 8 Phosphate [cytoplasm] + 8 ADP [cytoplasm] + PAS_chr3_0236 [endoplasmic reticulum]

3589. PAS_chr3_0236_Signal peptidase
   H2O [cytoplasm] + PAS_chr3_0236_translocate_3 [cytoplasm] → PAS_chr3_0236 [endoplasmic reticulum] + PAS_chr3_0236_sp [endoplasmic reticulum]

3590. PAS_chr3_0236_export sp to cytosol
   PAS_chr3_0236_sp [endoplasmic reticulum] → PAS_chr3_0236_sp [cytoplasm]

3591. PAS_chr3_0236_ERADM_sec_Sbh1p_Sss1p_Ssh1p_Cdc48p_Ubx2p_Ufd1p_Npl4p_complex
   8 Ubiquitin_for_Transfer [cytoplasm] + PAS_chr3_0236_misf_G5 [endoplasmic reticulum] → 8 Ubiquitin [cytoplasm] + PAS_chr3_0236_misf_G6 [cytoplasm]

3592. PAS_chr3_0236_COPII_common_ERGLA_Sec12p_Sar1p_Sec23p_Sec24p_Erv29p COPII formation
   PAS_chr3_0236_COP_coated [endoplasmic reticulum] → PAS_chr3_0236_COP_coated [cytoplasm]

3593. PAS_chr3_0236_COPII_common_ERGLA_Ypt1p_Uso1p_bug1p_Bet3p_Bet5p_Trs20p_Trs23p_Trs31p_Trs33p COPII fusion
   H2O [cytoplasm] + GTP [cytoplasm] + PAS_chr3_0236_COP_coated [cytoplasm] → H+ [cytoplasm] + Phosphate [cytoplasm] + GDP [cytoplasm] + PAS_chr3_0236 [Golgi]

3594. PAS chr3 0236 mature GLER COPI formation Arf1p Gea2p Rer1p Erd2p Cop1p Sec26p Sec27p Sec21p Ret2p Sec28p Ret3p
   2 H2O [cytoplasm] + 2 GTP [cytoplasm] + PAS_chr3_0236_mature [Golgi] → 2 H+ [cytoplasm] + 2 Phosphate [cytoplasm] + 2 GDP [cytoplasm] + PAS_chr3_0236_mature_COPI_G1 [cytoplasm]

3595. PAS chr3 0236 mature GLER COPI uncoating and fission Rer1p Ret2p Cop1p Sec27p Sec21p Bet1p
   PAS_chr3_0236_mature_COPI_G1 [cytoplasm] → PAS_chr3_0236_mature [endoplasmic reticulum]

3596. PAS_chr3_0236_mature_GLER3_final demand
   PAS_chr3_0236_mature [endoplasmic reticulum] → PAS_chr3_0236_folding [endoplasmic reticulum membrane]

3597. FAE1_22_no_2_fwd_complex_formation
   PAS_chr3_0236_folding [endoplasmic reticulum membrane] → FAE1_22_no_2_fwd_complex [cytoplasm]

3598. FAE1_24_no_2_fwd_complex_formation
   PAS_chr3_0236_folding [endoplasmic reticulum membrane] → FAE1_24_no_2_fwd_complex [cytoplasm]

3599. FAE1_26_no_1_fwd_complex_formation
   PAS_chr3_0236_folding [endoplasmic reticulum membrane] → FAE1_26_no_1_fwd_complex [cytoplasm]

3600. Importing PAS_chr3_0244 into n
   PAS_chr3_0244_peptide [cytoplasm] → PAS_chr3_0244_peptide [nucleus]

3601. export PAS_chr3_0244 subunit from n
   PAS_chr3_0244_subunit [nucleus] → PAS_chr3_0244_subunit [cytoplasm]

3602. PAS_chr3_0252_Post_translation_PSTA_sec_BIP_NEFS_complex
   11 H2O [cytoplasm] + 11 ATP [cytoplasm] + PAS_chr3_0252_translocate_3 [cytoplasm] → 11 H+ [cytoplasm] + 11 Phosphate [cytoplasm] + 11 ADP [cytoplasm] + PAS_chr3_0252 [endoplasmic reticulum]

3603. PAS_chr3_0252_Signal peptidase
   H2O [cytoplasm] + PAS_chr3_0252_translocate_3 [cytoplasm] → PAS_chr3_0252 [endoplasmic reticulum] + PAS_chr3_0252_sp [endoplasmic reticulum]

3604. PAS_chr3_0252_export sp to cytosol
   PAS_chr3_0252_sp [endoplasmic reticulum] → PAS_chr3_0252_sp [cytoplasm]

3605. PAS chr3 0252 M9 ERADM sec Sbh1p Sss1p Ssh1p Cdc48p Ubx2p Ufd1p Npl4p complex
   8 Ubiquitin_for_Transfer [cytoplasm] + PAS_chr3_0252_M9_misf_G5 [endoplasmic reticulum] → 8 Ubiquitin [cytoplasm] + PAS_chr3_0252_M9_misf_G6 [cytoplasm]

3606. PAS chr3 0252 M9 ERAD sec Dsk2p Rad23p Png1p Uba1p complex
   PAS_chr3_0252_M9_misf_G6 [cytoplasm] → 2 N-Acetyl-D-glucosamine 1-phosphate [cytoplasm] + 7 D-Mannose [endoplasmic reticulum] + PAS_chr3_0252_misfolding [cytoplasm]

3607. PAS_chr3_0252_M8_COPII_common_ERGLA_Sec12p_Sar1p_Sec23p_Sec24p_Erv29p COPII formation
   PAS_chr3_0252_M8_COP_coated [endoplasmic reticulum] → PAS_chr3_0252_M8_COP_coated [cytoplasm]

3608. PAS_chr3_0252_M8_COPII_common_ERGLA_Ypt1p_Uso1p_bug1p_Bet3p_Bet5p_Trs20p_Trs23p_Trs31p_Trs33p COPII fusion
   H2O [cytoplasm] + GTP [cytoplasm] + PAS_chr3_0252_M8_COP_coated [cytoplasm] → H+ [cytoplasm] + Phosphate [cytoplasm] + GDP [cytoplasm] + PAS_chr3_0252_M8 [Golgi]

3609. PAS chr3 0252 M8 GNG G4 mature GLER COPI formation Arf1p Gea2p Rer1p Erd2p Cop1p Sec26p Sec27p Sec21p Ret2p Sec28p Ret3p
   2 H2O [cytoplasm] + 2 GTP [cytoplasm] + PAS_chr3_0252_M8_GNG_G4_mature [Golgi] → 2 H+ [cytoplasm] + 2 Phosphate [cytoplasm] + 2 GDP [cytoplasm] + PAS_chr3_0252_M8_GNG_G4_mature_COPI_G1 [cytoplasm]

3610. PAS chr3 0252 M8 GNG G4 mature GLER COPI uncoating and fission Rer1p Ret2p Cop1p Sec27p Sec21p Bet1p
   PAS_chr3_0252_M8_GNG_G4_mature_COPI_G1 [cytoplasm] → PAS_chr3_0252_mature [endoplasmic reticulum]

3611. PAS_chr3_0252_M8_GNG_G4_mature_GLER3_final demand
   PAS_chr3_0252_mature [endoplasmic reticulum] → PAS_chr3_0252_folding [endoplasmic reticulum membrane]

3612. ZYMSTESTH_PP_no_1_fwd_complex_formation
   PAS_chr3_0252_folding [endoplasmic reticulum membrane] → ZYMSTESTH_PP_no_1_fwd_complex [cytoplasm]

3613. EPISTESTH_PP_no_1_fwd_complex_formation
   PAS_chr3_0252_folding [endoplasmic reticulum membrane] → EPISTESTH_PP_no_1_fwd_complex [cytoplasm]

3614. ERGSTESTH_PP_no_1_fwd_complex_formation
   PAS_chr3_0252_folding [endoplasmic reticulum membrane] → ERGSTESTH_PP_no_1_fwd_complex [cytoplasm]

3615. FECOSTESTH_PP_no_1_fwd_complex_formation
   PAS_chr3_0252_folding [endoplasmic reticulum membrane] → FECOSTESTH_PP_no_1_fwd_complex [cytoplasm]

3616. LANOSTESTH_PP_no_1_fwd_complex_formation
   PAS_chr3_0252_folding [endoplasmic reticulum membrane] → LANOSTESTH_PP_no_1_fwd_complex [cytoplasm]

3617. Importing PAS_chr3_0255 into m
   PAS_chr3_0255_peptide [cytoplasm] → PAS_chr3_0255_peptide [mitochondrion]

3618. export PAS_chr3_0255 subunit from m
   PAS_chr3_0255_subunit [mitochondrion] → PAS_chr3_0255_subunit [cytoplasm]

3619. Importing PAS_chr3_0264 into m
   PAS_chr3_0264_peptide [cytoplasm] → PAS_chr3_0264_peptide [mitochondrion]

3620. export PAS_chr3_0264 subunit from m
   PAS_chr3_0264_subunit [mitochondrion] → PAS_chr3_0264_subunit [cytoplasm]

3621. PAS_chr3_0271_Post_translation_PSTA_sec_BIP_NEFS_complex
   14 H2O [cytoplasm] + 14 ATP [cytoplasm] + PAS_chr3_0271_translocate_3 [cytoplasm] → 14 H+ [cytoplasm] + 14 Phosphate [cytoplasm] + 14 ADP [cytoplasm] + PAS_chr3_0271 [endoplasmic reticulum]

3622. PAS_chr3_0271_Signal peptidase
   H2O [cytoplasm] + PAS_chr3_0271_translocate_3 [cytoplasm] → PAS_chr3_0271 [endoplasmic reticulum] + PAS_chr3_0271_sp [endoplasmic reticulum]

3623. PAS_chr3_0271_export sp to cytosol
   PAS_chr3_0271_sp [endoplasmic reticulum] → PAS_chr3_0271_sp [cytoplasm]

3624. PAS_chr3_0271_ERADM_sec_Sbh1p_Sss1p_Ssh1p_Cdc48p_Ubx2p_Ufd1p_Npl4p_complex
   8 Ubiquitin_for_Transfer [cytoplasm] + PAS_chr3_0271_misf_G5 [endoplasmic reticulum] → 8 Ubiquitin [cytoplasm] + PAS_chr3_0271_misf_G6 [cytoplasm]

3625. PAS_chr3_0271_COPII_common_ERGLA_Sec12p_Sar1p_Sec23p_Sec24p_Erv29p COPII formation
   PAS_chr3_0271_COP_coated [endoplasmic reticulum] → PAS_chr3_0271_COP_coated [cytoplasm]

3626. PAS_chr3_0271_COPII_common_ERGLA_Ypt1p_Uso1p_bug1p_Bet3p_Bet5p_Trs20p_Trs23p_Trs31p_Trs33p COPII fusion
   H2O [cytoplasm] + GTP [cytoplasm] + PAS_chr3_0271_COP_coated [cytoplasm] → H+ [cytoplasm] + Phosphate [cytoplasm] + GDP [cytoplasm] + PAS_chr3_0271 [Golgi]

3627. PAS chr3 0271 mature GLER COPI formation Arf1p Gea2p Rer1p Erd2p Cop1p Sec26p Sec27p Sec21p Ret2p Sec28p Ret3p
   2 H2O [cytoplasm] + 2 GTP [cytoplasm] + PAS_chr3_0271_mature [Golgi] → 2 H+ [cytoplasm] + 2 Phosphate [cytoplasm] + 2 GDP [cytoplasm] + PAS_chr3_0271_mature_COPI_G1 [cytoplasm]

3628. PAS chr3 0271 mature GLER COPI uncoating and fission Rer1p Ret2p Cop1p Sec27p Sec21p Bet1p
   PAS_chr3_0271_mature_COPI_G1 [cytoplasm] → PAS_chr3_0271_mature [endoplasmic reticulum]

3629. PAS_chr3_0271_mature_GLER3_final demand
   PAS_chr3_0271_mature [endoplasmic reticulum] → PAS_chr3_0271_folding [endoplasmic reticulum membrane]

3630. LPEAT_PP_no_1_fwd_complex_formation
   PAS_chr3_0271_folding [endoplasmic reticulum membrane] → LPEAT_PP_no_1_fwd_complex [cytoplasm]

3631. AGAT_PP_no_2_fwd_complex_formation
   PAS_chr3_0271_folding [endoplasmic reticulum membrane] → AGAT_PP_no_2_fwd_complex [cytoplasm]

3632. LPCAT_PP_no_1_fwd_complex_formation
   PAS_chr3_0271_folding [endoplasmic reticulum membrane] → LPCAT_PP_no_1_fwd_complex [cytoplasm]

3633. PAS_chr3_0282_Post_translation_PSTA_sec_BIP_NEFS_complex
   17 H2O [cytoplasm] + 17 ATP [cytoplasm] + PAS_chr3_0282_translocate_3 [cytoplasm] → 17 H+ [cytoplasm] + 17 Phosphate [cytoplasm] + 17 ADP [cytoplasm] + PAS_chr3_0282 [endoplasmic reticulum]

3634. PAS_chr3_0282_Signal peptidase
   H2O [cytoplasm] + PAS_chr3_0282_translocate_3 [cytoplasm] → PAS_chr3_0282 [endoplasmic reticulum] + PAS_chr3_0282_sp [endoplasmic reticulum]

3635. PAS_chr3_0282_export sp to cytosol
   PAS_chr3_0282_sp [endoplasmic reticulum] → PAS_chr3_0282_sp [cytoplasm]

3636. PAS_chr3_0282_Survaliancecplx formation of misfoled protein_Yos9p_Hrd1p_Hrd3p
   8 Ubiquitin_for_Transfer [cytoplasm] + PAS_chr3_0282_misf_G5 [endoplasmic reticulum] → 8 Ubiquitin [cytoplasm] + PAS_chr3_0282_misf_G6 [cytoplasm]

3637. PAS_chr3_0282_COPII_common_ERGLA_Sec12p_Sar1p_Sec23p_Sec24p_Erv29p COPII formation
   PAS_chr3_0282_COP_coated [endoplasmic reticulum] → PAS_chr3_0282_COP_coated [cytoplasm]

3638. PAS_chr3_0282_COPII_common_ERGLA_Ypt1p_Uso1p_bug1p_Bet3p_Bet5p_Trs20p_Trs23p_Trs31p_Trs33p COPII fusion
   H2O [cytoplasm] + GTP [cytoplasm] + PAS_chr3_0282_COP_coated [cytoplasm] → H+ [cytoplasm] + Phosphate [cytoplasm] + GDP [cytoplasm] + PAS_chr3_0282 [Golgi]

3639. PAS chr3 0282 mature LDSV Arf1p Sec3p Sec5p Sec6p Sec8p Sec10p Sec15p Exo70p Exo84p Sec4p Chc1p Clc1p
   H2O [cytoplasm] + GTP [cytoplasm] + PAS_chr3_0282_mature [Golgi] → H+ [cytoplasm] + Phosphate [cytoplasm] + GDP [cytoplasm] + PAS_chr3_0282_folding [cell envelope]

3640. UREAt_no_3_fwd_complex_formation
   PAS_chr3_0282_folding [cell envelope] → UREAt_no_3_fwd_complex [cytoplasm]

3641. PAS_chr3_0291_Post_translation_PSTB_sec_Get1_Get2_complex
   PAS_chr3_0291_translocate_2 [cytoplasm] → PAS_chr3_0291 [endoplasmic reticulum]

3642. PAS_chr3_0291_GPI_G6_Survaliancecplx formation of misfoled protein_Yos9p_Hrd1p_Hrd3p
   8 Ubiquitin_for_Transfer [cytoplasm] + PAS_chr3_0291_GPI_G6_misf_G5 [endoplasmic reticulum] → 8 Ubiquitin [cytoplasm] + PAS_chr3_0291_GPI_G6_misf_G6 [cytoplasm]

3643. PAS_chr3_0291_GPI_G6_COPII_GPI_ERGLB_Sec13p_Sec31p_Sec16p_Sed4p_Sec5p_Sec17p COPII formation
   PAS_chr3_0291_GPI_G6_GPI_G1_COP [endoplasmic reticulum] → PAS_chr3_0291_GPI_G6_GPI_G2_COP [cytoplasm]

3644. PAS_chr3_0291_GPI_G6_COPII_GPI_ERGLB_Ypt1p_Uso1p_Bet3p_Bet5p_Trs20p_Trs23p_Trs31p_Trs33p_complex COPII fusion
   H2O [cytoplasm] + GTP [cytoplasm] + PAS_chr3_0291_GPI_G6_GPI_G2_COP [cytoplasm] → H+ [cytoplasm] + Phosphate [cytoplasm] + GDP [cytoplasm] + PAS_chr3_0291_GPI_G6 [Golgi]

3645. PAS chr3 0291 GPI G6 mature transportFromGolgiToOthercompartment
   PAS_chr3_0291_GPI_G6_mature [Golgi] → PAS_chr3_0291_folding [mitochondrion]

3646. Coq1_no_1_fwd_complex_formation
   PAS_chr3_0291_folding [mitochondrion] → Coq1_no_1_fwd_complex [cytoplasm]

3647. HBZOPT6m_no_1_fwd_complex_formation
   PAS_chr3_0291_folding [mitochondrion] → HBZOPT6m_no_1_fwd_complex [cytoplasm]

3648. Importing PAS_chr3_0295 into vm
   PAS_chr3_0295_peptide [cytoplasm] → PAS_chr3_0295_peptide [vacuolar membrane]

3649. export PAS_chr3_0295 subunit from vm
   PAS_chr3_0295_subunit [vacuolar membrane] → PAS_chr3_0295_subunit [cytoplasm]

3650. PAS_chr3_0305_Post_translation_PSTA_sec_BIP_NEFS_complex
   8 H2O [cytoplasm] + 8 ATP [cytoplasm] + PAS_chr3_0305_translocate_3 [cytoplasm] → 8 H+ [cytoplasm] + 8 Phosphate [cytoplasm] + 8 ADP [cytoplasm] + PAS_chr3_0305 [endoplasmic reticulum]

3651. PAS_chr3_0305_Signal peptidase
   H2O [cytoplasm] + PAS_chr3_0305_translocate_3 [cytoplasm] → PAS_chr3_0305 [endoplasmic reticulum] + PAS_chr3_0305_sp [endoplasmic reticulum]

3652. PAS_chr3_0305_export sp to cytosol
   PAS_chr3_0305_sp [endoplasmic reticulum] → PAS_chr3_0305_sp [cytoplasm]

3653. PAS_chr3_0305_Survaliancecplx formation of misfoled protein_Yos9p_Hrd1p_Hrd3p
   8 Ubiquitin_for_Transfer [cytoplasm] + PAS_chr3_0305_misf_G5 [endoplasmic reticulum] → 8 Ubiquitin [cytoplasm] + PAS_chr3_0305_misf_G6 [cytoplasm]

3654. PAS_chr3_0305_COPII_common_ERGLA_Sec12p_Sar1p_Sec23p_Sec24p_Erv29p COPII formation
   PAS_chr3_0305_COP_coated [endoplasmic reticulum] → PAS_chr3_0305_COP_coated [cytoplasm]

3655. PAS_chr3_0305_COPII_common_ERGLA_Ypt1p_Uso1p_Bet3p_Bet5p_Trs20p_Trs23p_Trs31p_Trs33p COPII fusion
   H2O [cytoplasm] + GTP [cytoplasm] + PAS_chr3_0305_COP_coated [cytoplasm] → H+ [cytoplasm] + Phosphate [cytoplasm] + GDP [cytoplasm] + PAS_chr3_0305 [Golgi]

3656. PAS chr3 0305 mature GLER COPI formation Arf1p Gea2p Rer1p Erd2p Cop1p Sec26p Sec27p Sec21p Ret2p Sec28p Ret3p
   2 H2O [cytoplasm] + 2 GTP [cytoplasm] + PAS_chr3_0305_mature [Golgi] → 2 H+ [cytoplasm] + 2 Phosphate [cytoplasm] + 2 GDP [cytoplasm] + PAS_chr3_0305_mature_COPI_G1 [cytoplasm]

3657. PAS chr3 0305 mature GLER COPI uncoating and fission Rer1p Ret2p Cop1p Sec27p Sec21p Bet1p
   PAS_chr3_0305_mature_COPI_G1 [cytoplasm] → PAS_chr3_0305_mature [endoplasmic reticulum]

3658. PAS_chr3_0306_Post_translation_PSTA_sec_BIP_NEFS_complex
   15 H2O [cytoplasm] + 15 ATP [cytoplasm] + PAS_chr3_0306_translocate_3 [cytoplasm] → 15 H+ [cytoplasm] + 15 Phosphate [cytoplasm] + 15 ADP [cytoplasm] + PAS_chr3_0306 [endoplasmic reticulum]

3659. PAS_chr3_0306_Signal peptidase
   H2O [cytoplasm] + PAS_chr3_0306_translocate_3 [cytoplasm] → PAS_chr3_0306 [endoplasmic reticulum] + PAS_chr3_0306_sp [endoplasmic reticulum]

3660. PAS_chr3_0306_export sp to cytosol
   PAS_chr3_0306_sp [endoplasmic reticulum] → PAS_chr3_0306_sp [cytoplasm]

3661. PAS_chr3_0306_GPI_G6_Survaliancecplx formation of misfoled protein_Yos9p_Hrd1p_Hrd3p
   8 Ubiquitin_for_Transfer [cytoplasm] + PAS_chr3_0306_GPI_G6_misf_G5 [endoplasmic reticulum] → 8 Ubiquitin [cytoplasm] + PAS_chr3_0306_GPI_G6_misf_G6 [cytoplasm]

3662. PAS_chr3_0306_GPI_G6_COPII_GPI_ERGLB_Sec13p_Sec31p_Sec16p_Sed4p_Sec5p_Sec17p COPII formation
   PAS_chr3_0306_GPI_G6_GPI_G1_COP [endoplasmic reticulum] → PAS_chr3_0306_GPI_G6_GPI_G2_COP [cytoplasm]

3663. PAS_chr3_0306_GPI_G6_COPII_GPI_ERGLB_Ypt1p_Uso1p_Bet3p_Bet5p_Trs20p_Trs23p_Trs31p_Trs33p_complex COPII fusion
   H2O [cytoplasm] + GTP [cytoplasm] + PAS_chr3_0306_GPI_G6_GPI_G2_COP [cytoplasm] → H+ [cytoplasm] + Phosphate [cytoplasm] + GDP [cytoplasm] + PAS_chr3_0306_GPI_G6 [Golgi]

3664. PAS chr3 0306 GPI G6 mature HDSVI Arf1p Pep12p Swa2p Chc1p Clc1p Apl4p Apl2p Apm1p Aps1p
   H2O [cytoplasm] + GTP [cytoplasm] + PAS_chr3_0306_GPI_G6_mature [Golgi] → H+ [cytoplasm] + Phosphate [cytoplasm] + GDP [cytoplasm] + PAS_chr3_0306_GPI_G6_mature [cell envelope]

3665. PAS chr3 0306 GPI G6 mature HDSVII Vps1p Chc1p Clc1p
   H2O [cytoplasm] + GTP [cytoplasm] + PAS_chr3_0306_GPI_G6_mature [cell envelope] → H+ [cytoplasm] + Phosphate [cytoplasm] + GDP [cytoplasm] + PAS_chr3_0306_folding [extracellular]

3666. 13GS_no_1_fwd_complex_formation
   PAS_chr3_0306_folding [extracellular] → 13GS_no_1_fwd_complex [cytoplasm]

3667. PAS_chr3_0317_Post_translation_PSTA_sec_BIP_NEFS_complex
   11 H2O [cytoplasm] + 11 ATP [cytoplasm] + PAS_chr3_0317_translocate_3 [cytoplasm] → 11 H+ [cytoplasm] + 11 Phosphate [cytoplasm] + 11 ADP [cytoplasm] + PAS_chr3_0317 [endoplasmic reticulum]

3668. PAS_chr3_0317_Signal peptidase
   H2O [cytoplasm] + PAS_chr3_0317_translocate_3 [cytoplasm] → PAS_chr3_0317 [endoplasmic reticulum] + PAS_chr3_0317_sp [endoplasmic reticulum]

3669. PAS_chr3_0317_export sp to cytosol
   PAS_chr3_0317_sp [endoplasmic reticulum] → PAS_chr3_0317_sp [cytoplasm]

3670. PAS_chr3_0317_OG_M1_Survaliancecplx formation of misfoled protein_Yos9p_Hrd1p_Hrd3p
   8 Ubiquitin_for_Transfer [cytoplasm] + PAS_chr3_0317_OG_M1_misf_G5 [endoplasmic reticulum] → 8 Ubiquitin [cytoplasm] + PAS_chr3_0317_OG_M1_misf_G6 [cytoplasm]

3671. PAS chr3 0317 OG M1 ERAD sec Dsk2p Rad23p Png1p Uba1p complex
   PAS_chr3_0317_OG_M1_misf_G6 [cytoplasm] → 2 D-Mannose [endoplasmic reticulum] + PAS_chr3_0317_misfolding [cytoplasm]

3672. PAS_chr3_0317_OG_M1_COPII_common_ERGLA_Sec12p_Sar1p_Sec23p_Sec24p_Erv29p COPII formation
   PAS_chr3_0317_OG_M1_COP_coated [endoplasmic reticulum] → PAS_chr3_0317_OG_M1_COP_coated [cytoplasm]

3673. PAS_chr3_0317_OG_M1_COPII_common_ERGLA_Ypt1p_Uso1p_Bet3p_Bet5p_Trs20p_Trs23p_Trs31p_Trs33p COPII fusion
   H2O [cytoplasm] + GTP [cytoplasm] + PAS_chr3_0317_OG_M1_COP_coated [cytoplasm] → H+ [cytoplasm] + Phosphate [cytoplasm] + GDP [cytoplasm] + PAS_chr3_0317_OG_M1 [Golgi]

3674. PAS chr3 0317 OG M1 GOG G1 mature GLER COPI formation Arf1p Gea2p Rer1p Erd2p Cop1p Sec26p Sec27p Sec21p Ret2p Sec28p Ret3p
   2 H2O [cytoplasm] + 2 GTP [cytoplasm] + PAS_chr3_0317_OG_M1_GOG_G1_mature [Golgi] → 2 H+ [cytoplasm] + 2 Phosphate [cytoplasm] + 2 GDP [cytoplasm] + PAS_chr3_0317_OG_M1_GOG_G1_mature_COPI_G1 [cytoplasm]

3675. PAS chr3 0317 OG M1 GOG G1 mature GLER COPI uncoating and fission Rer1p Ret2p Cop1p Sec27p Sec21p Bet1p
   PAS_chr3_0317_OG_M1_GOG_G1_mature_COPI_G1 [cytoplasm] → PAS_chr3_0317_mature [endoplasmic reticulum]

3676. PAS_chr3_0357 Signal peptidase
   H2O [cytoplasm] + PAS_chr3_0357_translocate_3 [cytoplasm] → PAS_chr3_0357 [endoplasmic reticulum] + PAS_chr3_0357_sp [endoplasmic reticulum]

3677. PAS_chr3_0357_export sp to cytosol
   PAS_chr3_0357_sp [endoplasmic reticulum] → PAS_chr3_0357_sp [cytoplasm]

3678. PAS_chr3_0357_M9_Survaliancecplx formation of misfoled protein_Yos9p_Hrd1p_Hrd3p
   8 Ubiquitin_for_Transfer [cytoplasm] + PAS_chr3_0357_M9_misf_G5 [endoplasmic reticulum] → 8 Ubiquitin [cytoplasm] + PAS_chr3_0357_M9_misf_G6 [cytoplasm]

3679. PAS chr3 0357 M9 ERAD sec Dsk2p Rad23p Png1p Uba1p complex
   PAS_chr3_0357_M9_misf_G6 [cytoplasm] → 4 N-Acetyl-D-glucosamine 1-phosphate [cytoplasm] + 14 D-Mannose [endoplasmic reticulum] + PAS_chr3_0357_misfolding [cytoplasm]

3680. PAS_chr3_0357_M8_COPII_common_ERGLA_Sec12p_Sar1p_Sec23p_Sec24p_Erv29p COPII formation
   PAS_chr3_0357_M8_COP_coated [endoplasmic reticulum] → PAS_chr3_0357_M8_COP_coated [cytoplasm]

3681. PAS_chr3_0357_M8_COPII_common_ERGLA_Ypt1p_Uso1p_bug1p_Bet3p_Bet5p_Trs20p_Trs23p_Trs31p_Trs33p COPII fusion
   H2O [cytoplasm] + GTP [cytoplasm] + PAS_chr3_0357_M8_COP_coated [cytoplasm] → H+ [cytoplasm] + Phosphate [cytoplasm] + GDP [cytoplasm] + PAS_chr3_0357_M8 [Golgi]

3682. PAS chr3 0357 M8 GNG G4 mature transportFromGolgiToOthercompartment
   PAS_chr3_0357_M8_GNG_G4_mature [Golgi] → PAS_chr3_0357_folding [Golgi membrane]

3683. GLCCERS16d4_no_1_fwd_complex_formation
   PAS_chr3_0357_folding [Golgi membrane] → GLCCERS16d4_no_1_fwd_complex [cytoplasm]

3684. GLCCERS16d8_no_1_fwd_complex_formation
   PAS_chr3_0357_folding [Golgi membrane] → GLCCERS16d8_no_1_fwd_complex [cytoplasm]

3685. GLCCERS16m9_no_1_fwd_complex_formation
   PAS_chr3_0357_folding [Golgi membrane] → GLCCERS16m9_no_1_fwd_complex [cytoplasm]

3686. GLCCERS18_no_1_fwd_complex_formation
   PAS_chr3_0357_folding [Golgi membrane] → GLCCERS18_no_1_fwd_complex [cytoplasm]

3687. GLCCERS18d4_no_1_fwd_complex_formation
   PAS_chr3_0357_folding [Golgi membrane] → GLCCERS18d4_no_1_fwd_complex [cytoplasm]

3688. GLCCERS18d8_no_1_fwd_complex_formation
   PAS_chr3_0357_folding [Golgi membrane] → GLCCERS18d8_no_1_fwd_complex [cytoplasm]

3689. GLCCERS18m9_no_1_fwd_complex_formation
   PAS_chr3_0357_folding [Golgi membrane] → GLCCERS18m9_no_1_fwd_complex [cytoplasm]

3690. Importing PAS_chr3_0365 into m
   PAS_chr3_0365_peptide [cytoplasm] → PAS_chr3_0365_peptide [mitochondrion]

3691. export PAS_chr3_0365 subunit from m
   PAS_chr3_0365_subunit [mitochondrion] → PAS_chr3_0365_subunit [cytoplasm]

3692. PAS_chr3_0368_Post_translation_PSTA_sec_BIP_NEFS_complex
   30 H2O [cytoplasm] + 30 ATP [cytoplasm] + PAS_chr3_0368_translocate_3 [cytoplasm] → 30 H+ [cytoplasm] + 30 Phosphate [cytoplasm] + 30 ADP [cytoplasm] + PAS_chr3_0368 [endoplasmic reticulum]

3693. PAS_chr3_0368_Signal peptidase
   H2O [cytoplasm] + PAS_chr3_0368_translocate_3 [cytoplasm] → PAS_chr3_0368 [endoplasmic reticulum] + PAS_chr3_0368_sp [endoplasmic reticulum]

3694. PAS_chr3_0368_export sp to cytosol
   PAS_chr3_0368_sp [endoplasmic reticulum] → PAS_chr3_0368_sp [cytoplasm]

3695. PAS chr3 0368 OG M1 M9 ERADM sec Sbh1p Sss1p Ssh1p Cdc48p Ubx2p Ufd1p Npl4p complex
   8 Ubiquitin_for_Transfer [cytoplasm] + PAS_chr3_0368_OG_M1_M9_misf_G5 [endoplasmic reticulum] → 8 Ubiquitin [cytoplasm] + PAS_chr3_0368_OG_M1_M9_misf_G6 [cytoplasm]

3696. PAS chr3 0368 OG M1 M9 ERAD sec Dsk2p Rad23p Png1p Uba1p complex
   PAS_chr3_0368_OG_M1_M9_misf_G6 [cytoplasm] → 4 N-Acetyl-D-glucosamine 1-phosphate [cytoplasm] + 15 D-Mannose [endoplasmic reticulum] + PAS_chr3_0368_misfolding [cytoplasm]

3697. PAS_chr3_0368_OG_M1_M8_COPII_common_ERGLA_Sec12p_Sar1p_Sec23p_Sec24p_Erv29p COPII formation
   PAS_chr3_0368_OG_M1_M8_COP_coated [endoplasmic reticulum] → PAS_chr3_0368_OG_M1_M8_COP_coated [cytoplasm]

3698. PAS_chr3_0368_OG_M1_M8_COPII_common_ERGLA_Ypt1p_Uso1p_bug1p_Bet3p_Bet5p_Trs20p_Trs23p_Trs31p_Trs33p COPII fusion
   H2O [cytoplasm] + GTP [cytoplasm] + PAS_chr3_0368_OG_M1_M8_COP_coated [cytoplasm] → H+ [cytoplasm] + Phosphate [cytoplasm] + GDP [cytoplasm] + PAS_chr3_0368_OG_M1_M8 [Golgi]

3699. PAS chr3 0368 OG M1 M8 GNG G4 GOG G1 mature GLER COPI formation Arf1p Gea2p Rer1p Erd2p Cop1p Sec26p Sec27p Sec21p Ret2p Sec28p Ret3p
   2 H2O [cytoplasm] + 2 GTP [cytoplasm] + PAS_chr3_0368_OG_M1_M8_GNG_G4_GOG_G1_mature [Golgi] → 2 H+ [cytoplasm] + 2 Phosphate [cytoplasm] + 2 GDP [cytoplasm] + PAS_chr3_0368_OG_M1_M8_GNG_G4_GOG_G1_mature_COPI_G1 [cytoplasm]

3700. PAS chr3 0368 OG M1 M8 GNG G4 GOG G1 mature GLER COPI uncoating and fission Rer1p Ret2p Cop1p Sec27p Sec21p Bet1p
   PAS_chr3_0368_OG_M1_M8_GNG_G4_GOG_G1_mature_COPI_G1 [cytoplasm] → PAS_chr3_0368_mature [endoplasmic reticulum]

3701. PAS_chr3_0368_OG_M1_M8_GNG_G4_GOG_G1_mature_GLER3_final demand
   PAS_chr3_0368_mature [endoplasmic reticulum] → PAS_chr3_0368_folding [endoplasmic reticulum membrane]

3702. NTP1er_no_3_fwd_complex_formation
   PAS_chr3_0368_folding [endoplasmic reticulum membrane] → NTP1er_no_3_fwd_complex [cytoplasm]

3703. PAS_chr3_0369_Post_translation_PSTA_sec_BIP_NEFS_complex
   13 H2O [cytoplasm] + 13 ATP [cytoplasm] + PAS_chr3_0369_translocate_3 [cytoplasm] → 13 H+ [cytoplasm] + 13 Phosphate [cytoplasm] + 13 ADP [cytoplasm] + PAS_chr3_0369 [endoplasmic reticulum]

3704. PAS_chr3_0369_Signal peptidase
   H2O [cytoplasm] + PAS_chr3_0369_translocate_3 [cytoplasm] → PAS_chr3_0369 [endoplasmic reticulum] + PAS_chr3_0369_sp [endoplasmic reticulum]

3705. PAS_chr3_0369_export sp to cytosol
   PAS_chr3_0369_sp [endoplasmic reticulum] → PAS_chr3_0369_sp [cytoplasm]

3706. PAS chr3 0369 GPI G6 ERADM sec Sbh1p Sss1p Ssh1p Cdc48p Ubx2p Ufd1p Npl4p complex
   8 Ubiquitin_for_Transfer [cytoplasm] + PAS_chr3_0369_GPI_G6_misf_G5 [endoplasmic reticulum] → 8 Ubiquitin [cytoplasm] + PAS_chr3_0369_GPI_G6_misf_G6 [cytoplasm]

3707. PAS_chr3_0369_GPI_G6_COPII_GPI_ERGLB_Sec13p_Sec31p_Sec16p_Sed4p_Sec5p_Sec17p COPII formation
   PAS_chr3_0369_GPI_G6_GPI_G1_COP [endoplasmic reticulum] → PAS_chr3_0369_GPI_G6_GPI_G2_COP [cytoplasm]

3708. PAS_chr3_0369_GPI_G6_COPII_GPI_ERGLB_Ypt1p_Uso1p_Bet3p_Bet5p_Trs20p_Trs23p_Trs31p_Trs33p_complex COPII fusion
   H2O [cytoplasm] + GTP [cytoplasm] + PAS_chr3_0369_GPI_G6_GPI_G2_COP [cytoplasm] → H+ [cytoplasm] + Phosphate [cytoplasm] + GDP [cytoplasm] + PAS_chr3_0369_GPI_G6 [Golgi]

3709. PAS chr3 0369 GPI G6 mature GLER COPI formation Arf1p Gea2p Rer1p Erd2p Cop1p Sec26p Sec27p Sec21p Ret2p Sec28p Ret3p
   2 H2O [cytoplasm] + 2 GTP [cytoplasm] + PAS_chr3_0369_GPI_G6_mature [Golgi] → 2 H+ [cytoplasm] + 2 Phosphate [cytoplasm] + 2 GDP [cytoplasm] + PAS_chr3_0369_GPI_G6_mature_COPI_G1 [cytoplasm]

3710. PAS chr3 0369 GPI G6 mature GLER COPI uncoating and fission Rer1p Ret2p Cop1p Sec27p Sec21p Bet1p
   PAS_chr3_0369_GPI_G6_mature_COPI_G1 [cytoplasm] → PAS_chr3_0369_mature [endoplasmic reticulum]

3711. PAS_chr3_0369_GPI_G6_mature_GLER3_final demand
   PAS_chr3_0369_mature [endoplasmic reticulum] → PAS_chr3_0369_folding [endoplasmic reticulum membrane]

3712. GPIAT_no_1_fwd_complex_formation
   PAS_chr3_0369_folding [endoplasmic reticulum membrane] → GPIAT_no_1_fwd_complex [cytoplasm]

3713. GPIAT_no_1_rvs_complex_formation
   PAS_chr3_0369_folding [endoplasmic reticulum membrane] → GPIAT_no_1_rvs_complex [cytoplasm]

3714. PAS_chr3_0371_Post_translation_PSTA_sec_BIP_NEFS_complex
   10 H2O [cytoplasm] + 10 ATP [cytoplasm] + PAS_chr3_0371_translocate_3 [cytoplasm] → 10 H+ [cytoplasm] + 10 Phosphate [cytoplasm] + 10 ADP [cytoplasm] + PAS_chr3_0371 [endoplasmic reticulum]

3715. PAS_chr3_0371_Signal peptidase
   H2O [cytoplasm] + PAS_chr3_0371_translocate_3 [cytoplasm] → PAS_chr3_0371 [endoplasmic reticulum] + PAS_chr3_0371_sp [endoplasmic reticulum]

3716. PAS_chr3_0371_export sp to cytosol
   PAS_chr3_0371_sp [endoplasmic reticulum] → PAS_chr3_0371_sp [cytoplasm]

3717. PAS_chr3_0371_M9_Survaliancecplx formation of misfoled protein_Yos9p_Hrd1p_Hrd3p
   8 Ubiquitin_for_Transfer [cytoplasm] + PAS_chr3_0371_M9_misf_G5 [endoplasmic reticulum] → 8 Ubiquitin [cytoplasm] + PAS_chr3_0371_M9_misf_G6 [cytoplasm]

3718. PAS chr3 0371 M9 ERAD sec Dsk2p Rad23p Png1p Uba1p complex
   PAS_chr3_0371_M9_misf_G6 [cytoplasm] → 2 N-Acetyl-D-glucosamine 1-phosphate [cytoplasm] + 7 D-Mannose [endoplasmic reticulum] + PAS_chr3_0371_misfolding [cytoplasm]

3719. PAS_chr3_0371_M8_COPII_common_ERGLA_Sec12p_Sar1p_Sec23p_Sec24p_Erv29p COPII formation
   PAS_chr3_0371_M8_COP_coated [endoplasmic reticulum] → PAS_chr3_0371_M8_COP_coated [cytoplasm]

3720. PAS_chr3_0371_M8_COPII_common_ERGLA_Ypt1p_Uso1p_Bet3p_Bet5p_Trs20p_Trs23p_Trs31p_Trs33p COPII fusion
   H2O [cytoplasm] + GTP [cytoplasm] + PAS_chr3_0371_M8_COP_coated [cytoplasm] → H+ [cytoplasm] + Phosphate [cytoplasm] + GDP [cytoplasm] + PAS_chr3_0371_M8 [Golgi]

3721. PAS chr3 0371 M8 GNG G4 mature GLER COPI formation Arf1p Gea2p Rer1p Erd2p Cop1p Sec26p Sec27p Sec21p Ret2p Sec28p Ret3p
   2 H2O [cytoplasm] + 2 GTP [cytoplasm] + PAS_chr3_0371_M8_GNG_G4_mature [Golgi] → 2 H+ [cytoplasm] + 2 Phosphate [cytoplasm] + 2 GDP [cytoplasm] + PAS_chr3_0371_M8_GNG_G4_mature_COPI_G1 [cytoplasm]

3722. PAS chr3 0371 M8 GNG G4 mature GLER COPI uncoating and fission Rer1p Ret2p Cop1p Sec27p Sec21p Bet1p
   PAS_chr3_0371_M8_GNG_G4_mature_COPI_G1 [cytoplasm] → PAS_chr3_0371_mature [endoplasmic reticulum]

3723. PAS_chr3_0386_Post_translation_PSTA_sec_BIP_NEFS_complex
   10 H2O [cytoplasm] + 10 ATP [cytoplasm] + PAS_chr3_0386_translocate_3 [cytoplasm] → 10 H+ [cytoplasm] + 10 Phosphate [cytoplasm] + 10 ADP [cytoplasm] + PAS_chr3_0386 [endoplasmic reticulum]

3724. PAS_chr3_0386_Signal peptidase
   H2O [cytoplasm] + PAS_chr3_0386_translocate_3 [cytoplasm] → PAS_chr3_0386 [endoplasmic reticulum] + PAS_chr3_0386_sp [endoplasmic reticulum]

3725. PAS_chr3_0386_export sp to cytosol
   PAS_chr3_0386_sp [endoplasmic reticulum] → PAS_chr3_0386_sp [cytoplasm]

3726. PAS_chr3_0386_ERADM_sec_Sbh1p_Sss1p_Ssh1p_Cdc48p_Ubx2p_Ufd1p_Npl4p_complex
   8 Ubiquitin_for_Transfer [cytoplasm] + PAS_chr3_0386_misf_G5 [endoplasmic reticulum] → 8 Ubiquitin [cytoplasm] + PAS_chr3_0386_misf_G6 [cytoplasm]

3727. PAS_chr3_0386_COPII_common_ERGLA_Sec12p_Sar1p_Sec23p_Sec24p_Erv29p COPII formation
   PAS_chr3_0386_COP_coated [endoplasmic reticulum] → PAS_chr3_0386_COP_coated [cytoplasm]

3728. PAS_chr3_0386_COPII_common_ERGLA_Ypt1p_Uso1p_bug1p_Bet3p_Bet5p_Trs20p_Trs23p_Trs31p_Trs33p COPII fusion
   H2O [cytoplasm] + GTP [cytoplasm] + PAS_chr3_0386_COP_coated [cytoplasm] → H+ [cytoplasm] + Phosphate [cytoplasm] + GDP [cytoplasm] + PAS_chr3_0386 [Golgi]

3729. PAS chr3 0386 mature GLER COPI formation Arf1p Gea2p Rer1p Erd2p Cop1p Sec26p Sec27p Sec21p Ret2p Sec28p Ret3p
   2 H2O [cytoplasm] + 2 GTP [cytoplasm] + PAS_chr3_0386_mature [Golgi] → 2 H+ [cytoplasm] + 2 Phosphate [cytoplasm] + 2 GDP [cytoplasm] + PAS_chr3_0386_mature_COPI_G1 [cytoplasm]

3730. PAS chr3 0386 mature GLER COPI uncoating and fission Rer1p Ret2p Cop1p Sec27p Sec21p Bet1p
   PAS_chr3_0386_mature_COPI_G1 [cytoplasm] → PAS_chr3_0386_mature [endoplasmic reticulum]

3731. PAS_chr3_0386_mature_GLER3_final demand
   PAS_chr3_0386_mature [endoplasmic reticulum] → PAS_chr3_0386_folding [endoplasmic reticulum membrane]

3732. BMTer_no_5_fwd_complex_formation
   PAS_chr3_0386_folding [endoplasmic reticulum membrane] → BMTer_no_5_fwd_complex [cytoplasm]

3733. GPIMTer_no_5_fwd_complex_formation
   PAS_chr3_0386_folding [endoplasmic reticulum membrane] → GPIMTer_no_5_fwd_complex [cytoplasm]

3734. H5MTer_no_5_fwd_complex_formation
   PAS_chr3_0386_folding [endoplasmic reticulum membrane] → H5MTer_no_5_fwd_complex [cytoplasm]

3735. H6MTer_no_5_fwd_complex_formation
   PAS_chr3_0386_folding [endoplasmic reticulum membrane] → H6MTer_no_5_fwd_complex [cytoplasm]

3736. H6MTer_no_5_rvs_complex_formation
   PAS_chr3_0386_folding [endoplasmic reticulum membrane] → H6MTer_no_5_rvs_complex [cytoplasm]

3737. Importing PAS_chr3_0402 into m
   PAS_chr3_0402_peptide [cytoplasm] → PAS_chr3_0402_peptide [mitochondrion]

3738. export PAS_chr3_0402 subunit from m
   PAS_chr3_0402_subunit [mitochondrion] → PAS_chr3_0402_subunit [cytoplasm]

3739. Importing PAS_chr3_0408 into m
   PAS_chr3_0408_peptide [cytoplasm] → PAS_chr3_0408_peptide [mitochondrion]

3740. export PAS_chr3_0408 subunit from m
   PAS_chr3_0408_subunit [mitochondrion] → PAS_chr3_0408_subunit [cytoplasm]

3741. PAS_chr3_0409_Post_translation_PSTA_sec_BIP_NEFS_complex
   22 H2O [cytoplasm] + 22 ATP [cytoplasm] + PAS_chr3_0409_translocate_3 [cytoplasm] → 22 H+ [cytoplasm] + 22 Phosphate [cytoplasm] + 22 ADP [cytoplasm] + PAS_chr3_0409 [endoplasmic reticulum]

3742. PAS_chr3_0409_Signal peptidase
   H2O [cytoplasm] + PAS_chr3_0409_translocate_3 [cytoplasm] → PAS_chr3_0409 [endoplasmic reticulum] + PAS_chr3_0409_sp [endoplasmic reticulum]

3743. PAS_chr3_0409_export sp to cytosol
   PAS_chr3_0409_sp [endoplasmic reticulum] → PAS_chr3_0409_sp [cytoplasm]

3744. PAS_chr3_0409_OG_M1_Survaliancecplx formation of misfoled protein_Yos9p_Hrd1p_Hrd3p
   8 Ubiquitin_for_Transfer [cytoplasm] + PAS_chr3_0409_OG_M1_misf_G5 [endoplasmic reticulum] → 8 Ubiquitin [cytoplasm] + PAS_chr3_0409_OG_M1_misf_G6 [cytoplasm]

3745. PAS chr3 0409 OG M1 ERAD sec Dsk2p Rad23p Png1p Uba1p complex
   PAS_chr3_0409_OG_M1_misf_G6 [cytoplasm] → 2 D-Mannose [endoplasmic reticulum] + PAS_chr3_0409_misfolding [cytoplasm]

3746. PAS_chr3_0409_OG_M1_COPII_common_ERGLA_Sec12p_Sar1p_Sec23p_Sec24p_Erv29p COPII formation
   PAS_chr3_0409_OG_M1_COP_coated [endoplasmic reticulum] → PAS_chr3_0409_OG_M1_COP_coated [cytoplasm]

3747. PAS_chr3_0409_OG_M1_COPII_common_ERGLA_Ypt1p_Uso1p_bug1p_Bet3p_Bet5p_Trs20p_Trs23p_Trs31p_Trs33p COPII fusion
   H2O [cytoplasm] + GTP [cytoplasm] + PAS_chr3_0409_OG_M1_COP_coated [cytoplasm] → H+ [cytoplasm] + Phosphate [cytoplasm] + GDP [cytoplasm] + PAS_chr3_0409_OG_M1 [Golgi]

3748. PAS chr3 0409 OG M1 GOG G1 mature LDSV Arf1p Sec3p Sec5p Sec6p Sec8p Sec10p Sec15p Exo70p Exo84p Sec4p Chc1p Clc1p
   H2O [cytoplasm] + GTP [cytoplasm] + PAS_chr3_0409_OG_M1_GOG_G1_mature [Golgi] → H+ [cytoplasm] + Phosphate [cytoplasm] + GDP [cytoplasm] + PAS_chr3_0409_folding [cell envelope]

3749. NAt3_1_no_1_fwd_complex_formation
   PAS_chr3_0409_folding [cell envelope] → NAt3_1_no_1_fwd_complex [cytoplasm]

3750. NAt3_1_no_1_rvs_complex_formation
   PAS_chr3_0409_folding [cell envelope] → NAt3_1_no_1_rvs_complex [cytoplasm]

3751. Importing PAS_chr3_0424 into m
   PAS_chr3_0424_peptide [cytoplasm] → PAS_chr3_0424_peptide [mitochondrion]

3752. export PAS_chr3_0424 subunit from m
   PAS_chr3_0424_subunit [mitochondrion] → PAS_chr3_0424_subunit [cytoplasm]

3753. PAS_chr3_0425_Post_translation_PSTA_sec_BIP_NEFS_complex
   9 H2O [cytoplasm] + 9 ATP [cytoplasm] + PAS_chr3_0425_translocate_3 [cytoplasm] → 9 H+ [cytoplasm] + 9 Phosphate [cytoplasm] + 9 ADP [cytoplasm] + PAS_chr3_0425 [endoplasmic reticulum]

3754. PAS_chr3_0425_Signal peptidase
   H2O [cytoplasm] + PAS_chr3_0425_translocate_3 [cytoplasm] → PAS_chr3_0425 [endoplasmic reticulum] + PAS_chr3_0425_sp [endoplasmic reticulum]

3755. PAS_chr3_0425_export sp to cytosol
   PAS_chr3_0425_sp [endoplasmic reticulum] → PAS_chr3_0425_sp [cytoplasm]

3756. PAS chr3 0425 M9 ERADM sec Sbh1p Sss1p Ssh1p Cdc48p Ubx2p Ufd1p Npl4p complex
   8 Ubiquitin_for_Transfer [cytoplasm] + PAS_chr3_0425_M9_misf_G5 [endoplasmic reticulum] → 8 Ubiquitin [cytoplasm] + PAS_chr3_0425_M9_misf_G6 [cytoplasm]

3757. PAS chr3 0425 M9 ERAD sec Dsk2p Rad23p Png1p Uba1p complex
   PAS_chr3_0425_M9_misf_G6 [cytoplasm] → 6 N-Acetyl-D-glucosamine 1-phosphate [cytoplasm] + 21 D-Mannose [endoplasmic reticulum] + PAS_chr3_0425_misfolding [cytoplasm]

3758. PAS_chr3_0425_M8_COPII_common_ERGLA_Sec12p_Sar1p_Sec23p_Sec24p_Erv29p COPII formation
   PAS_chr3_0425_M8_COP_coated [endoplasmic reticulum] → PAS_chr3_0425_M8_COP_coated [cytoplasm]

3759. PAS_chr3_0425_M8_COPII_common_ERGLA_Ypt1p_Uso1p_bug1p_Bet3p_Bet5p_Trs20p_Trs23p_Trs31p_Trs33p COPII fusion
   H2O [cytoplasm] + GTP [cytoplasm] + PAS_chr3_0425_M8_COP_coated [cytoplasm] → H+ [cytoplasm] + Phosphate [cytoplasm] + GDP [cytoplasm] + PAS_chr3_0425_M8 [Golgi]

3760. PAS chr3 0425 M8 GNG G4 mature GLER COPI formation Arf1p Gea2p Rer1p Erd2p Cop1p Sec26p Sec27p Sec21p Ret2p Sec28p Ret3p
   2 H2O [cytoplasm] + 2 GTP [cytoplasm] + PAS_chr3_0425_M8_GNG_G4_mature [Golgi] → 2 H+ [cytoplasm] + 2 Phosphate [cytoplasm] + 2 GDP [cytoplasm] + PAS_chr3_0425_M8_GNG_G4_mature_COPI_G1 [cytoplasm]

3761. PAS chr3 0425 M8 GNG G4 mature GLER COPI uncoating and fission Rer1p Ret2p Cop1p Sec27p Sec21p Bet1p
   PAS_chr3_0425_M8_GNG_G4_mature_COPI_G1 [cytoplasm] → PAS_chr3_0425_mature [endoplasmic reticulum]

3762. PAS_chr3_0425_M8_GNG_G4_mature_GLER3_final demand
   PAS_chr3_0425_mature [endoplasmic reticulum] → PAS_chr3_0425_folding [endoplasmic reticulum membrane]

3763. CERH124_no_1_fwd_complex_formation
   PAS_chr3_0425_folding [endoplasmic reticulum membrane] → CERH124_no_1_fwd_complex [cytoplasm]

3764. CERH126_no_1_fwd_complex_formation
   PAS_chr3_0425_folding [endoplasmic reticulum membrane] → CERH126_no_1_fwd_complex [cytoplasm]

3765. PSPHS_no_1_fwd_complex_formation
   PAS_chr3_0425_folding [endoplasmic reticulum membrane] → PSPHS_no_1_fwd_complex [cytoplasm]

3766. PAS_chr3_0428_Post_translation_PSTA_sec_BIP_NEFS_complex
   2 H2O [cytoplasm] + 2 ATP [cytoplasm] + PAS_chr3_0428_translocate_3 [cytoplasm] → 2 H+ [cytoplasm] + 2 Phosphate [cytoplasm] + 2 ADP [cytoplasm] + PAS_chr3_0428 [endoplasmic reticulum]

3767. PAS_chr3_0428_Signal peptidase
   H2O [cytoplasm] + PAS_chr3_0428_translocate_3 [cytoplasm] → PAS_chr3_0428 [endoplasmic reticulum] + PAS_chr3_0428_sp [endoplasmic reticulum]

3768. PAS_chr3_0428_export sp to cytosol
   PAS_chr3_0428_sp [endoplasmic reticulum] → PAS_chr3_0428_sp [cytoplasm]

3769. PAS_chr3_0428_DSB_Survaliancecplx formation of misfoled protein_Yos9p_Hrd1p_Hrd3p
   8 Ubiquitin_for_Transfer [cytoplasm] + PAS_chr3_0428_DSB_misf_G5 [endoplasmic reticulum] → 8 Ubiquitin [cytoplasm] + PAS_chr3_0428_DSB_misf_G6 [cytoplasm]

3770. PAS_chr3_0428_DSB_COPII_common_ERGLA_Sec12p_Sar1p_Sec23p_Sec24p_Erv29p COPII formation
   PAS_chr3_0428_DSB_COP_coated [endoplasmic reticulum] → PAS_chr3_0428_DSB_COP_coated [cytoplasm]

3771. PAS_chr3_0428_DSB_COPII_common_ERGLA_Ypt1p_Uso1p_Bet3p_Bet5p_Trs20p_Trs23p_Trs31p_Trs33p COPII fusion
   H2O [cytoplasm] + GTP [cytoplasm] + PAS_chr3_0428_DSB_COP_coated [cytoplasm] → H+ [cytoplasm] + Phosphate [cytoplasm] + GDP [cytoplasm] + PAS_chr3_0428_DSB [Golgi]

3772. PAS chr3 0428 DSB mature transportFromGolgiToOthercompartment
   PAS_chr3_0428_DSB_mature [Golgi] → PAS_chr3_0428_folding [mitochondrion]

3773. Importing PAS_chr3_0429 into m
   PAS_chr3_0429_peptide [cytoplasm] → PAS_chr3_0429_peptide [mitochondrion]

3774. export PAS_chr3_0429 subunit from m
   PAS_chr3_0429_subunit [mitochondrion] → PAS_chr3_0429_subunit [cytoplasm]

Subsystem: Transport